Purine catabolism in Salmonella enterica subsp enterica serovar Enteritidis str 642044 8 1
Subsystem of AGORA2 Salmonella enterica subsp enterica serovar Enteritidis str 642044 8 1, a genome-scale metabolic model of Salmonella enterica subsp enterica serovar Enteritidis str 642044 8 1, version 2.01. It holds 17 reactions and 24 genes.

1. 5aizc decarboxylase, EC 4.1.1.21
   5-amino-1-(5-phospho-D-ribosyl)imidazole-4-carboxylate + proton → 5-amino-1-(5-phospho-D-ribosyl)imidazole + Carbon dioxide  (cytosol)
   Genes: (SEEE4441_RS45250 and SEEE4441_RS45245) or SEEE4441_RS45245 or SEEE4441_RS45250
   MetaNetX MNXR81638

2. 5-Hydroxyisourate amidohydrolase
   5-Hydroxyisourate + Water ⇌ 5-Hydroxy-2-oxo-4-ureido-2,5-dihydro-1H-imidazole-5-carboxylate + proton  (cytosol)
   Genes: WP_000126603.1 or SEEE4441_RS42120 or WP_000459957.1

3. Adenosine Deaminase, EC 3.5.4.4
   Adenosine + Water + proton → Inosine + Ammonium  (cytosol)
   Genes: SEEE4441_RS33590 or WP_000565571.1
   Rhea 24411; KEGG R01560; MetaNetX MNXR95432

4. Purine-Nucleoside Phosphorylase (Inosine), EC 2.4.2.1, 2.4.2.15
   Inosine + hydrogenphosphate ⇌ Hypoxanthine + alpha-D-Ribose 1-phosphate  (cytosol)
   Genes: SEEE4441_RS30970 or SEEE4441_RS37500 or (WP_000224865.1 or WP_001119748.1)
   Rhea 27649; KEGG R01863; MetaNetX MNXR103347

5. Purine-Nucleoside Phosphorylase (Deoxyinosine), EC 2.4.2.1, 2.4.2.4
   Deoxyinosine + hydrogenphosphate ⇌ 2-Deoxy-D-ribose 1-phosphate + Hypoxanthine  (cytosol)
   Genes: SEEE4441_RS30970 or SEEE4441_RS37500 or (WP_000224865.1 or WP_001119748.1)
   Rhea 27753; KEGG R02748; MetaNetX MNXR103348

6. Purine-Nucleoside Phosphorylase (Deoxyadenosine), EC 2.4.2.1
   2-deoxyadenosine + hydrogenphosphate ⇌ 2-Deoxy-D-ribose 1-phosphate + Adenine  (cytosol)
   Genes: SEEE4441_RS30970 or SEEE4441_RS37500 or (WP_000224865.1 or WP_001119748.1)
   Rhea 27745; KEGG R02557; MetaNetX MNXR103344

7. Purine-Nucleoside Phosphorylase (Deoxyguanosine), EC 2.4.2.1, 2.4.2.4
   Deoxyguanosine + hydrogenphosphate ⇌ 2-Deoxy-D-ribose 1-phosphate + Guanine  (cytosol)
   Genes: SEEE4441_RS30970 or SEEE4441_RS37500 or (WP_001119748.1 or WP_000224865.1)
   Rhea 27741; KEGG R01969; MetaNetX MNXR103346

8. Guanine Deaminase, EC 3.5.4.3
   Guanine + Water + proton → Ammonium + Xanthine  (cytosol)
   Genes: SEEE4441_RS33590 or WP_000565571.1
   Rhea 14668; KEGG R01676; MetaNetX MNXR100464

9. xanthine phosphoribosyltransferase, EC 2.4.2.22, 2.4.2.8
   5-Phospho-alpha-D-ribose 1-diphosphate + Xanthine → Diphosphate + Xanthosine 5-phosphate  (cytosol)
   Genes: SEEE4441_RS28745 or SEEE4441_RS44190 or WP_001292018.1
   KEGG R02142; MetaNetX MNXR105243

10. Purine-Nucleoside Phosphorylase (Guanosine), EC 2.4.2.1, 2.4.2.15
   Guanosine + hydrogenphosphate ⇌ Guanine + alpha-D-Ribose 1-phosphate  (cytosol)
   Genes: SEEE4441_RS30970 or SEEE4441_RS37500 or (WP_000224865.1 or WP_001119748.1)
   Rhea 13236; KEGG R02147; MetaNetX MNXR103345

11. Purine nucleoside:orthophosphate ribosyltransferase
   Nebularine + hydrogenphosphate ⇌ Purine + alpha-D-Ribose 1-phosphate  (cytosol)
   Genes: WP_000224865.1 or WP_001119748.1

12. adenosine hydrolase, EC 3.2.2.8
   Adenosine + Water → Adenine + D-ribose  (cytosol)
   Genes: SEEE4441_RS30590
   MetaNetX MNXR68287

13. allantoinase, EC 3.5.2.5
   Allantoin + Water → allantoate + proton  (cytosol)
   Genes: SEEE4441_RS45195
   MetaNetX MNXR81659

14. Allantoate amidinohydrolase, EC 3.5.3.4
   allantoate + Water ⇌ (-)-Ureidoglycolate + Urea  (cytosol)
   Genes: WP_000195683.1
   MetaNetX MNXR665

15. ureidoglycolate dehydrogenase, EC 1.1.1.154
   Nicotinamide adenine dinucleotide + (-)-Ureidoglycolate → proton + Nicotinamide adenine dinucleotide - reduced + Oxalureate  (cytosol)
   Genes: (SEEE4441_RS45220 or WP_000104231.1 or WP_000703943.1) or (SEEE4441_RS45220 or WP_000703943.1 or WP_000104231.1)
   MetaNetX MNXR5296

16. (S)-urdglyc[c]:nad[c]P+ oxidoreductase, EC 1.1.1.154
   Nicotinamide adenine dinucleotide phosphate + (-)-Ureidoglycolate ⇌ proton + Nicotinamide adenine dinucleotide phosphate - reduced + Oxalureate  (cytosol)
   Genes: (SEEE4441_RS45220 or WP_000104231.1 or WP_000703943.1) or (WP_000703943.1 or WP_000104231.1 or SEEE4441_RS45220)
   MetaNetX MNXR6856

17. 5-Nucleotidase (IMP), EC 3.1.3.5, 3.1.3.99
   Water + IMP → Inosine + hydrogenphosphate  (cytosol)
   Genes: SEEE4441_RS47890 or SEEE4441_RS45060 or SEEE4441_RS40080 or SEEE4441_RS30685
   Rhea 27721; KEGG R01126; MetaNetX MNXR102030

Genes: SEEE4441_RS45250, SEEE4441_RS45245, WP_000126603.1, SEEE4441_RS42120, WP_000459957.1, SEEE4441_RS33590, WP_000565571.1, SEEE4441_RS30590, WP_000195683.1, SEEE4441_RS45195, SEEE4441_RS47890, SEEE4441_RS45060, SEEE4441_RS40080, SEEE4441_RS30685, WP_000224865.1, WP_001119748.1, SEEE4441_RS30970, SEEE4441_RS37500, SEEE4441_RS45220, WP_000104231.1, WP_000703943.1, SEEE4441_RS28745, SEEE4441_RS44190, WP_001292018.1